A KEGG organism pathway
Organism: Campylobacter fetus subsp. venerealis 97/608 (Prokaryotes > Bacteria > Campylobacterota > Campylobacter)
Derived from the reference map by orthology, which does not show that the pathway is active here.

[Genes]
CFV97608_1367: type IV secretion system protein VirB11 [K03196; EC 7.4.2.8]
CFV97608_1105: collagenase-like peptidase, U32 family [K08303; EC 3.4.-.-]
CFV97608_a0013: Cag12 family protein [K12097]

The pathway described above: Epithelial cell signaling in Helicobacter pylori infection - Campylobacter fetus subsp. venerealis 97/608
KEGG pathway cfx05120
Class: Human Diseases > Infectious disease: bacterial
